One subsystem of AGORA2 Escherichia coli 5 0588, a genome-scale metabolic model of Escherichia coli 5 0588, version 2.01: 16 reactions and 30 genes.

- ADP + beta-L-Aldose 1-phosphate <-> ADP-aldose + phosphate in the cytosol. ADP:alpha-D-aldose-1-phosphate adenylyltransferase, encoded by WP_001090348.1.
- Amide + H2O <-> R total + Ammonium in the cytosol. Amide hydrolase, encoded by EC50588_RS06965 or WP_001295506.1.
- 2,3-bisphosphonato-D-glycerate(5-) + ATP + H+ <-> ADP + Cyclic 2,3-bisphospho-D-glycerate + phosphate in the cytosol. cyclic 2,3-diphosphoglycerate synthase, encoded by EC50588_RS13010 or WP_001219242.1.
- L-arginine + Glyceraldehyde 3-phosphate <-> H+ + L-N2-(2-Carboxyethyl)arginine + phosphate in the cytosol. D-Glyceraldehyde 3-phosphate phosphatase, encoded by EC50588_RS10730 or WP_000357259.1.
- CO2 + H2O <-> H+ + Bicarbonate in the cytosol. Carboxylic Acid Dissociation (EC 4.2.1.1), encoded by EC50588_RS04060 or WP_000651599.1 or EC50588_RS03090 or WP_000658652.1.
- Peptidylproline-(Omega=0) <-> Peptidylproline-(Omega=180) in the cytosol. Peptidylproline Cis-Trans-Isomerase (EC 5.2.1.8), encoded by WP_000969368.1 or WP_000861334.1.
- N-Substituted-Aminoacyl-tRNA + H2O -> N-Substituted-Amino-Acid + tRNA in the cytosol. Aminoacyl-tRNA Aminoacylhydrolase (EC 3.1.1.29), encoded by EC50588_RS07655.
- Peptide-2-[3-Carboxy-3-(Methylammonio)Propyl]-L-Histidine + S-Adenosyl-L-homocysteine + H+ <-> Peptide-2-(3-Carboxy-3-Aminopropyl)-L-Histidine + S-Adenosyl-L-methionine in the cytosol. S-Adenosyl-L-Methionine:2- (3-Carboxy-3-Aminopropyl)-L-Histidine Methyltransferase (EC 2.1.1.98), encoded by WP_000068701.1.
- 2-Hydroxymethylnaphthalene + NAD+ <-> 2-Naphthaldehyde + H+ + NADH in the cytosol. alcohol:NAD+ oxidoreductase, encoded by EC50588_RS00435 or EC50588_RS26910 or EC50588_RS08825 or EC50588_RS19215 or WP_000645194.1 or WP_032347862.1 or EC50588_RS03150.
- 1-Hydroxymethylnaphthalene + NAD+ <-> 1-Naphthaldehyde + H+ + NADH in the cytosol. alcohol:NAD+ oxidoreductase, encoded by EC50588_RS26910 or EC50588_RS00435 or EC50588_RS08825 or WP_000645194.1 or EC50588_RS19215 or EC50588_RS03150 or WP_032347862.1.
- H2O + Phosphate monoester <-> H+ + alcohol + phosphate in the cytosol. Orthophosphoric-monoester phosphohydrolase (alkaline optimum), encoded by WP_000114267.1.
- NAD+ + Peptide diphthamide <-> H+ + Nicotinamide + Peptide N-(ADP-D-ribosyl)diphthamide in the cytosol. NAD+:peptide-diphthamide N-(ADP-D-ribosyl)transferase, encoded by EC50588_RS04745 or WP_000477811.1.
- Primary alcohol + NAD+ <-> Aldehyde + H+ + NADH in the cytosol. primary_alcohol:NAD+ oxidoreductase, encoded by EC50588_RS03150 or WP_032347862.1 or WP_000645194.1 or EC50588_RS19215 or EC50588_RS08825 or EC50588_RS26910 or EC50588_RS00435.
- [Acetyl-CoA carboxylase] phosphate + H2O <-> [Acetyl-CoA carboxylase] + H+ + phosphate in the cytosol. [Acetyl-CoA carboxylase] phosphate phosphohydrolase, encoded by WP_000482901.1 or WP_000057866.1.
- Hydrogen peroxide + methanol -> formaldehyde + 2 H2O in the cytosol. Peroxidase (Multiple Substrates) (EC 1.11.1.21, 1.11.1.6, 1.11.1.7), encoded by (EC50588_RS07040 or EC50588_RS18035) or (EC50588_RS07040 or WP_001199166.1).
- Secondary alcohol + NAD+ <-> H+ + Ketone + NADH in the cytosol. Secondary_alcohol:NAD+ oxidoreductase, encoded by EC50588_RS19215 or WP_000645194.1 or EC50588_RS03150 or WP_032347862.1 or EC50588_RS26910 or EC50588_RS00435 or EC50588_RS08825.

Subsystem: Miscellaneous